Generated by homology with MetaCyc database (JunGeng/Microbiota-D3): N10-formyl-tetrahydrofolate biosynthesis
Organism: Collinsella aerofaciens ATCC 25986
5 reactions and 5 genes.

reaction | equation | compartment | EC | gene rule | PMID
5,10-methylenetetrahydrofolate reductase;methylene tetrahydrofolate reductase | (-)CH2H4folate + NADH + H+ → 5-METHYL-THF-GLU-N + NAD+ | system | 1.5.1.20 | GXM19_RS09865 or GXM19_RS08720 | -
cob(I)alamin-dependent methionine synthase | 5-METHYL-THF-GLU-N + L-homocysteine → L-methionine + H4PteGlun | system | 2.1.1.13 | GXM19_RS09855 | -
dTMP synthase;thymidylate synthase;5,10-methylenetetrahydrofolate:dUMP C-methyltransferase | dUMP + (-)CH2H4folate → DIHYDROFOLATE-GLU-N + dTMP | system | 2.1.1.45 | thyA | -
NADP-dependent methylene tetrahydrofolate dehydrogenase;NADP+-dependent methylenetetrahydrofolate dehydrogenase;NADP-dependent methylenetetrahydrofolate dehydrogenase;5,10-methylenetetrahydrofolate:NADP+ oxidoreductase | (-)CH2H4folate + NADP+ ⇌ 5-10-METHENYL-THF-GLU-N + NADPH | system | 1.5.1.5 | GXM19_RS04545 | -
methenyl tetrahydrofolate cyclohydrolase;methenyltetrahydrofolate cyclohydrolase;5,10-methenyltetrahydrofolate 5-hydrolase (decyclizing);5,10-methenyl-tetrahydropteroyl-[gamma-Glu] 5-hydrolase (decyclizing) | 5-10-METHENYL-THF-GLU-N + H2O ⇌ FORMYL-THF-GLU-N + H+ | system | 3.5.4.9 | GXM19_RS04545 | -

Genes: GXM19_RS09855, GXM19_RS09865, GXM19_RS08720, thyA, GXM19_RS04545